Benzoxazinoid biosynthesis in an organism or community that the file does not name
Subsystem of Model Exported from COBRA Toolbox (gibbslab/GSMs), a genome-scale metabolic model of an organism or community that the file does not name. It holds 5 reactions.
The model file names no subsystems; reactions are grouped by the subsystem or pathway that their identifiers have in BiGG, VMH, KEGG or MetaCyc, so a group may be only a fragment of its pathway.

1. rxn05113 (R07403)
   H+ + NADPH + Oxygen + Indole -> H2O + NADP+ + Indolin_2_one  (cytosol)

2. rxn05130 (R07421)
   H+ + NADPH + Oxygen + Indolin_2_one -> H2O + 3_Hydroxyindolin_2_one + NADP  (cytosol)

3. rxn05131 (R07422)
   H+ + NADPH + Oxygen + 3_Hydroxyindolin_2_one -> H2O + NADP+ + HBOA  (cytosol)

4. rxn05132 (R07423)
   H+ + NADPH + Oxygen + HBOA -> H2O + NADP+ + DIBOA  (cytosol)

5. rxn05135 (R07426)
   UDP_glucose + DIBOA -> UDP + DIBOA_glucoside  (cytosol)